A KEGG organism pathway
Organism: Amycolatopsis sp. AA4 (Prokaryotes > Bacteria > Actinomycetota > Amycolatopsis)
Genes are placed on KEGG's reference pathway by orthology. The organism may not use every step.

Reaction sequence 1
1. UDP => dUDP. dUDP + Thioredoxin disulfide + H2O <=> Thioredoxin + UDP (R02018, EC 1.17.4.1). Catalysed by ribonucleoside-diphosphate reductase alpha chain: CU254_09770, CU254_12000; ribonucleoside-diphosphate reductase beta chain: CU254_35195, CU254_11995.
2. dUDP <=> dUTP. ATP + dUDP <=> ADP + dUTP (R02331, EC 2.7.4.6). Catalysed by nucleoside-diphosphate kinase: CU254_26920.
3. dUTP => dUMP. dUTP + H2O <=> dUMP + Diphosphate (R02100, EC 3.6.1.23). Catalysed by dUTP diphosphatase: CU254_10885.
4. dUMP => dTMP. dUMP + 5,10-Methylenetetrahydrofolate <=> Dihydrofolate + dTMP (R02101, EC 2.1.1.45). Catalysed by thymidylate synthase: CU254_31570. Alternatively: 5,10-Methylenetetrahydrofolate + dUMP + NADPH + H+ <=> Tetrahydrofolate + dTMP + NADP+ (R06613, EC 2.1.1.148). Catalysed by thymidylate synthase (FAD): thyX (CU254_24845).
5. dTMP => dTDP. ATP + dTMP <=> ADP + dTDP (R02094, EC 2.7.4.9). Catalysed by dTMP kinase: CU254_32535, CU254_36500, CU254_41050.
6. dTDP <=> dTTP. ATP + dTDP <=> ADP + dTTP (R02093, EC 2.7.4.6). Catalysed by nucleoside-diphosphate kinase: CU254_26920.

Reaction sequence 2
1. UMP <=> UDP. ATP + UMP <=> ADP + UDP (R00158, EC 2.7.4.22). Catalysed by uridylate kinase: CU254_08055.
2. UDP <=> UTP. ATP + UDP <=> ADP + UTP (R00156, EC 2.7.4.6). Catalysed by nucleoside-diphosphate kinase: CU254_26920.
3. UTP => CTP. ATP + UTP + Ammonia <=> ADP + Orthophosphate + CTP (R00571, EC 6.3.4.2). Catalysed by CTP synthase: CU254_22335. Alternatively: ATP + UTP + L-Glutamine + H2O <=> ADP + Orthophosphate + CTP + L-Glutamate (R00573, EC 6.3.4.2). Catalysed by CTP synthase: CU254_22335.
4. CTP <=> CDP. ATP + CDP <=> ADP + CTP (R00570, EC 2.7.4.6). Catalysed by nucleoside-diphosphate kinase: CU254_26920.

Reaction sequence 3
1. ADP => dADP. dADP + Thioredoxin disulfide + H2O <=> Thioredoxin + ADP (R02017, EC 1.17.4.1). Catalysed by ribonucleoside-diphosphate reductase alpha chain: CU254_09770, CU254_12000; ribonucleoside-diphosphate reductase beta chain: CU254_35195, CU254_11995.
2. dADP => dATP. ATP + dADP <=> ADP + dATP (R01137, EC 2.7.4.6). Catalysed by nucleoside-diphosphate kinase: CU254_26920.
3. New starting compound: GDP => dGDP. dGDP + Thioredoxin disulfide + H2O <=> GDP + Thioredoxin (R02019, EC 1.17.4.1). Catalysed by ribonucleoside-diphosphate reductase alpha chain: CU254_09770, CU254_12000; ribonucleoside-diphosphate reductase beta chain: CU254_35195, CU254_11995.
4. dGDP => dGTP. ATP + dGDP <=> ADP + dGTP (R01857, EC 2.7.4.6). Catalysed by nucleoside-diphosphate kinase: CU254_26920.
5. New starting compound: CDP => dCDP. dCDP + Thioredoxin disulfide + H2O <=> Thioredoxin + CDP (R02024, EC 1.17.4.1). Catalysed by ribonucleoside-diphosphate reductase alpha chain: CU254_09770, CU254_12000; ribonucleoside-diphosphate reductase beta chain: CU254_35195, CU254_11995.
6. dCDP <=> dCTP. ATP + dCDP <=> ADP + dCTP (R02326, EC 2.7.4.6). Catalysed by nucleoside-diphosphate kinase: CU254_26920.
7. New starting compound: UDP => dUDP. Reaction R02018 (CU254_09770, CU254_12000, CU254_35195, CU254_11995), as in step 1 of reaction sequence 1.
8. dUDP <=> dUTP. Reaction R02331 (CU254_26920), as in step 2 of reaction sequence 1.

Reaction sequence 4
1. L-Glutamine => Carbamoyl phosphate. 2 ATP + L-Glutamine + HCO3- + H2O <=> 2 ADP + Orthophosphate + L-Glutamate + Carbamoyl phosphate (R00575, EC 6.3.5.5). Catalysed by carbamoyl-phosphate synthase large subunit: carB (CU254_11495); carbamoyl-phosphate synthase small subunit: CU254_11490.
2. Carbamoyl phosphate => N-Carbamoyl-L-aspartate. Carbamoyl phosphate + L-Aspartate <=> Orthophosphate + N-Carbamoyl-L-aspartate (R01397, EC 2.1.3.2). Catalysed by aspartate carbamoyltransferase catalytic subunit: CU254_11475.
3. N-Carbamoyl-L-aspartate <=> (S)-Dihydroorotate. (S)-Dihydroorotate + H2O <=> N-Carbamoyl-L-aspartate (R01993, EC 3.5.2.3). Catalysed by dihydroorotase: CU254_11480.
4. (S)-Dihydroorotate <=> Orotate. (S)-Dihydroorotate + Quinone <=> Orotate + Hydroquinone (R01868, EC 1.3.5.2). Catalysed by dihydroorotate dehydrogenase: CU254_24735.
5. Orotate + 5-Phospho-alpha-D-ribose 1-diphosphate <=> Orotidine 5'-phosphate. Orotidine 5'-phosphate + Diphosphate <=> Orotate + 5-Phospho-alpha-D-ribose 1-diphosphate (R01870, EC 2.4.2.10). Catalysed by orotate phosphoribosyltransferase: CU254_38265.
6. Orotidine 5'-phosphate => UMP. Orotidine 5'-phosphate <=> UMP + CO2 (R00965, EC 4.1.1.23). Catalysed by orotidine-5'-phosphate decarboxylase: pyrF (CU254_11500).

Reaction sequence 5 (genes listed for only part of it)
1. Uracil <=> 5,6-Dihydrouracil. Reaction R00978 or R00977. No gene is listed for this step.
2. 5,6-Dihydrouracil <=> 3-Ureidopropionate. 5,6-Dihydrouracil + H2O <=> 3-Ureidopropionate (R02269, EC 3.5.2.2). Catalysed by dihydropyrimidinase: hydA (CU254_26575).
3. 3-Ureidopropionate => beta-Alanine. 3-Ureidopropionate + H2O <=> beta-Alanine + CO2 + Ammonia (R00905, EC 3.5.1.6). Catalysed by beta-ureidopropionase: CU254_26570; beta-ureidopropionase / N-carbamoyl-L-amino-acid hydrolase: CU254_04930.
4. New starting compound: Thymine <=> (R)-5,6-Dihydrothymine. Reaction R01415 or R11026. No gene is listed for this step.
5. (R)-5,6-Dihydrothymine <=> (R)-3-Ureidoisobutyrate. (R)-5,6-Dihydrothymine + H2O <=> (R)-3-Ureidoisobutyrate (R03055, EC 3.5.2.2). Catalysed by dihydropyrimidinase: hydA.
6. (R)-3-Ureidoisobutyrate => (R)-3-Amino-2-methylpropanoate. (R)-3-Ureidoisobutyrate + H2O <=> (R)-3-Amino-2-methylpropanoate + CO2 + Ammonia (R04666, EC 3.5.1.6). Catalysed by beta-ureidopropionase: CU254_26570; beta-ureidopropionase / N-carbamoyl-L-amino-acid hydrolase: CU254_04930.

Further reactions
3-Oxopropanoate => 3-Hydroxypropanoate. 3-Hydroxypropanoate + NADP+ <=> 3-Oxopropanoate + NADPH + H+ (R09289, EC 1.1.1.-). Catalysed by 3-hydroxypropanoate dehydrogenase: CU254_21670; 3-hydroxy acid dehydrogenase / malonic semialdehyde reductase: CU254_27975.
Uracil => UMP. UMP + Diphosphate <=> Uracil + 5-Phospho-alpha-D-ribose 1-diphosphate (R00966, EC 2.4.2.9). Catalysed by uracil phosphoribosyltransferase: CU254_02995; pyrimidine operon attenuation protein / uracil phosphoribosyltransferase: CU254_11470.
UMP => Uridine. UMP + H2O <=> Uridine + Orthophosphate (R00963, EC 3.1.3.5, 3.1.3.-). Catalysed by 5'-nucleotidase: CU254_38510; 5'-nucleotidase: CU254_35235; pyrimidine 5'-nucleotidase: CU254_03375.
Uracil <=> Pseudouridine 5'-phosphate. Uracil + D-Ribose 5-phosphate <=> Pseudouridine 5'-phosphate + H2O (R01055, EC 4.2.1.70). Catalysed by pseudouridylate synthase: CU254_10715.
dUMP => dUDP. ATP + dUMP <=> ADP + dUDP (R02098, EC 2.7.4.9). Catalysed by dTMP kinase: CU254_32535, CU254_36500, CU254_41050.
dUMP => Deoxyuridine. dUMP + H2O <=> Deoxyuridine + Orthophosphate (R02102, EC 3.1.3.5, 3.1.3.-). Catalysed by 5'-nucleotidase: CU254_38510; 5'-nucleotidase: CU254_35235; pyrimidine 5'-nucleotidase: CU254_03375.
Deoxyuridine => dUMP. ATP + Deoxyuridine <=> ADP + dUMP (R02099, EC 2.7.1.21). Catalysed by thymidine kinase: CU254_19005.
Deoxyuridine <=> Uracil. Deoxyuridine + Orthophosphate <=> Uracil + 2-Deoxy-D-ribose 1-phosphate (R02484, EC 2.4.2.4). Catalysed by thymidine phosphorylase: CU254_02840.
dTMP => Thymidine. dTMP + H2O <=> Thymidine + Orthophosphate (R01569, EC 3.1.3.5, 3.1.3.-). Catalysed by 5'-nucleotidase: CU254_38510; 5'-nucleotidase: CU254_35235; pyrimidine 5'-nucleotidase: CU254_03375.
Thymidine => dTMP. ATP + Thymidine <=> ADP + dTMP (R01567, EC 2.7.1.21). Catalysed by thymidine kinase: CU254_19005.
Thymidine <=> Thymine + 2-Deoxy-D-ribose 1-phosphate. Thymidine + Orthophosphate <=> Thymine + 2-Deoxy-D-ribose 1-phosphate (R01570, EC 2.4.2.4). Catalysed by thymidine phosphorylase: CU254_02840.
dTTP => dTMP. dTTP + H2O <=> dTMP + Diphosphate (R11323, EC 3.6.1.-). Catalysed by nucleoside triphosphate pyrophosphatase: CU254_03230.
UTP => UMP. UTP + H2O <=> UMP + Diphosphate (R00662, EC 3.6.1.-). Catalysed by nucleoside triphosphate pyrophosphatase: CU254_03230.
CTP => CMP. CTP + H2O <=> CMP + Diphosphate (R00515, EC 3.6.1.-). Catalysed by nucleoside triphosphate pyrophosphatase: CU254_03230.
Cytosine => Uracil. Cytosine + H2O <=> Uracil + Ammonia (R00974, EC 3.5.4.1). Catalysed by cytosine/creatinine deaminase: CU254_12065.
CMP => Cytidine. CMP + H2O <=> Cytidine + Orthophosphate (R00511, EC 3.1.3.5, 3.1.3.-). Catalysed by 5'-nucleotidase: CU254_38510; 5'-nucleotidase: CU254_35235; pyrimidine 5'-nucleotidase: CU254_03375.
CMP <=> CDP. ATP + CMP <=> ADP + CDP (R00512, EC 2.7.4.25). Catalysed by CMP/dCMP kinase: CU254_22275.
dCMP => Deoxycytidine. dCMP + H2O <=> Deoxycytidine + Orthophosphate (R01664, EC 3.1.3.5, 3.1.3.-). Catalysed by 5'-nucleotidase: CU254_38510; 5'-nucleotidase: CU254_35235; pyrimidine 5'-nucleotidase: CU254_03375.
dCMP <=> dCDP. ATP + dCMP <=> ADP + dCDP (R01665, EC 2.7.4.25). Catalysed by CMP/dCMP kinase: CU254_22275.
2'-Deoxy-5-hydroxymethylcytidine-5'-diphosphate => 2'-Deoxy-5-hydroxymethylcytidine-5'-triphosphate. 2'-Deoxy-5-hydroxymethylcytidine-5'-diphosphate + ATP <=> 2'-Deoxy-5-hydroxymethylcytidine-5'-triphosphate + ADP (R00139, EC 2.7.4.6). Catalysed by nucleoside-diphosphate kinase: CU254_26920.
Deoxycytidine => Deoxyuridine. Deoxycytidine + H2O <=> Deoxyuridine + Ammonia (R02485, EC 3.5.4.5). Catalysed by cytidine deaminase: CU254_02835.
dCTP => dUTP. dCTP + H2O <=> dUTP + Ammonia (R02325, EC 3.5.4.13). Catalysed by dCTP deaminase: CU254_38435.
Cytidine => Uridine. Cytidine + H2O <=> Uridine + Ammonia (R01878, EC 3.5.4.5). Catalysed by cytidine deaminase: CU254_02835.
5-Methylcytosine => Thymine. 5-Methylcytosine + H2O <=> Thymine + Ammonia (R01411, EC 3.5.4.1). Catalysed by cytosine/creatinine deaminase: CU254_12065.

This pathway is Pyrimidine metabolism - Amycolatopsis sp. AA4.
KEGG pathway amyc00240
Class: Metabolism > Nucleotide metabolism

Modules complete in this genome
Pyrimidine ribonucleotide biosynthesis, UMP => UDP/UTP,CDP/CTP (M00052)
Deoxyribonucleotide biosynthesis, ADP/GDP/CDP/UDP => dATP/dGTP/dCTP/dUTP (M00053)
Pyrimidine deoxyribonucleotide biosynthesis, UDP => dTTP (M00938)
